A KEGG organism pathway
Organism: Selenomonas sp. TAMA-11512 (Prokaryotes > Bacteria > other Bacillota > Selenomonas)
Genes are placed on KEGG's reference pathway by orthology. The organism may not use every step.
Only part of this genome's gene assignments is listed here.

Genes
* secA (TAMA11512_13630): (GenBank) preprotein translocase subunit SecA [K03070; EC 7.4.2.8]
* secE (TAMA11512_04520): preprotein translocase subunit SecE [K03073]
* secF (TAMA11512_12080): preprotein translocase subunit SecF [K03074]
* secY (TAMA11512_16000): preprotein translocase subunit SecY [K03076]
* ffh (TAMA11512_10980): (GenBank) signal recognition particle protein [K03106; EC 3.6.5.4]
* ftsY (TAMA11512_08000): fused signal recognition particle receptor [K03110]
* TAMA11512_06740: hypothetical protein [K12340]
* TAMA11512_15830: TolC family protein [K12340]

The pathway described above: Bacterial secretion system - Selenomonas sp. TAMA-11512
KEGG pathway selm03070
Class: Environmental Information Processing > Membrane transport
